Pathway: Valine, leucine and isoleucine biosynthesis - Escherichia coli UMNK88 (ETEC, porcine)
KEGG pathway eun00290
Organism: Escherichia coli UMNK88 (ETEC, porcine) (Prokaryotes > Bacteria > Enterobacteria > Escherichia)
Projected from a reference pathway through KEGG orthologs, so not all of it need apply to this organism.
Class: Metabolism > Amino acid metabolism

Valine/isoleucine biosynthesis, pyruvate => valine / 2-oxobutanoate => isoleucine (module M00019, complete in this genome):
(1) Pyruvate => (S)-2-Acetolactate. (S)-2-Acetolactate + CO2 <=> 2 Pyruvate (R00226, EC 2.2.1.6). Catalysed by acetolactate synthase I/II/III large subunit: ilvB (UMNK88_4480), ilvB (UMNK88_4578), ilvI (UMNK88_76); acetolactate synthase I/III small subunit: ilvN (UMNK88_4479), ilvN (UMNK88_77); acetolactate synthase II small subunit: UMNK88_4579.
(2) (S)-2-Acetolactate <=> 3-Hydroxy-3-methyl-2-oxobutanoic acid (R05071, EC 1.1.1.86). Catalysed by ketol-acid reductoisomerase: ilvC (UMNK88_4584).
(3) 3-Hydroxy-3-methyl-2-oxobutanoic acid <=> (R)-2,3-Dihydroxy-3-methylbutanoate. (R)-2,3-Dihydroxy-3-methylbutanoate + NADP+ <=> 3-Hydroxy-3-methyl-2-oxobutanoic acid + NADPH + H+ (R04440, EC 1.1.1.86). Catalysed by ketol-acid reductoisomerase: ilvC.
Alternative to steps 2-3: (S)-2-Acetolactate => (R)-2,3-Dihydroxy-3-methylbutanoate. (R)-2,3-Dihydroxy-3-methylbutanoate + NADP+ <=> (S)-2-Acetolactate + NADPH + H+ (R04439, EC 1.1.1.86). Catalysed by ketol-acid reductoisomerase: ilvC.
(4) (R)-2,3-Dihydroxy-3-methylbutanoate => 3-Methyl-2-oxobutanoic acid. (R)-2,3-Dihydroxy-3-methylbutanoate <=> 3-Methyl-2-oxobutanoic acid + H2O (R04441, EC 4.2.1.9). Catalysed by dihydroxy-acid dehydratase: ilvD (UMNK88_4581).
(5) 3-Methyl-2-oxobutanoic acid => L-Valine. L-Valine + 2-Oxoglutarate <=> 3-Methyl-2-oxobutanoic acid + L-Glutamate (R01214, EC 2.6.1.42). Catalysed by branched-chain amino acid aminotransferase: ilvE (UMNK88_4580).
(6) New starting compound: 2-Oxobutanoate => (S)-2-Aceto-2-hydroxybutanoate. Pyruvate + 2-Oxobutanoate <=> (S)-2-Aceto-2-hydroxybutanoate + CO2 (R08648, EC 2.2.1.6). Catalysed by acetolactate synthase I/II/III large subunit: ilvB, ilvI; acetolactate synthase I/III small subunit: ilvN; acetolactate synthase II small subunit: UMNK88_4579.
(7) (S)-2-Aceto-2-hydroxybutanoate <=> (R)-3-Hydroxy-3-methyl-2-oxopentanoate (R05069, EC 1.1.1.86). Catalysed by ketol-acid reductoisomerase: ilvC.
(8) (R)-3-Hydroxy-3-methyl-2-oxopentanoate <=> (R)-2,3-Dihydroxy-3-methylpentanoate. (R)-2,3-Dihydroxy-3-methylpentanoate + NADP+ <=> (R)-3-Hydroxy-3-methyl-2-oxopentanoate + NADPH + H+ (R05068, EC 1.1.1.86). Catalysed by ketol-acid reductoisomerase: ilvC.
(9) (R)-2,3-Dihydroxy-3-methylpentanoate => (S)-3-Methyl-2-oxopentanoic acid. (R)-2,3-Dihydroxy-3-methylpentanoate <=> (S)-3-Methyl-2-oxopentanoic acid + H2O (R05070, EC 4.2.1.9). Catalysed by dihydroxy-acid dehydratase: ilvD.
(10) (S)-3-Methyl-2-oxopentanoic acid => L-Isoleucine. L-Isoleucine + 2-Oxoglutarate <=> (S)-3-Methyl-2-oxopentanoic acid + L-Glutamate (R02199, EC 2.6.1.42). Catalysed by branched-chain amino acid aminotransferase: ilvE.

Leucine biosynthesis, 2-oxoisovalerate => 2-oxoisocaproate (module M00432, complete in this genome):
(1) 3-Methyl-2-oxobutanoic acid + Acetyl-CoA => alpha-Isopropylmalate. alpha-Isopropylmalate + CoA <=> Acetyl-CoA + 3-Methyl-2-oxobutanoic acid + H2O (R01213, EC 2.3.3.13). Catalysed by 2-isopropylmalate synthase: leuA (UMNK88_73).
(2) alpha-Isopropylmalate <=> (2R,3S)-3-Isopropylmalate. alpha-Isopropylmalate <=> 2-Isopropylmaleate + H2O (R03968, EC 4.2.1.33). Catalysed by 3-isopropylmalate/(R)-2-methylmalate dehydratase large subunit: leuC (UMNK88_71); 3-isopropylmalate/(R)-2-methylmalate dehydratase small subunit: leuD (UMNK88_70). Then: (2R,3S)-3-Isopropylmalate <=> 2-Isopropylmaleate + H2O (R04001, EC 4.2.1.33). Catalysed by 3-isopropylmalate/(R)-2-methylmalate dehydratase large subunit: leuC; 3-isopropylmalate/(R)-2-methylmalate dehydratase small subunit: leuD.
(3) (2R,3S)-3-Isopropylmalate => 4-Methyl-2-oxopentanoate. (2R,3S)-3-Isopropylmalate + NAD+ <=> (2S)-2-Isopropyl-3-oxosuccinate + NADH + H+ (R04426, EC 1.1.1.85). Catalysed by 3-isopropylmalate dehydrogenase: leuB (UMNK88_72). Then: 4-Methyl-2-oxopentanoate + CO2 <=> (2S)-2-Isopropyl-3-oxosuccinate (R01652). Non-enzymatic.

Isoleucine biosynthesis, pyruvate => 2-oxobutanoate (module M00535, partly present):
(1) Pyruvate => (R)-2-Methylmalate. Reaction R07399. No gene is listed for this step.
(2) (R)-2-Methylmalate => 2-Methylmaleate. (R)-2-Methylmalate <=> 2-Methylmaleate + H2O (R03896, EC 4.2.1.35). Catalysed by 3-isopropylmalate/(R)-2-methylmalate dehydratase large subunit: leuC; 3-isopropylmalate/(R)-2-methylmalate dehydratase small subunit: leuD.
(3) 2-Methylmaleate => D-erythro-3-Methylmalate. 2-Methylmaleate + H2O <=> D-erythro-3-Methylmalate (R03898, EC 4.2.1.35). Catalysed by 3-isopropylmalate/(R)-2-methylmalate dehydratase large subunit: leuC; 3-isopropylmalate/(R)-2-methylmalate dehydratase small subunit: leuD.
(4) D-erythro-3-Methylmalate => 2-Oxobutanoate. 2-Oxobutanoate + CO2 + NADH + H+ <=> D-erythro-3-Methylmalate + NAD+ (R00994, EC 1.1.1.85). Catalysed by 3-isopropylmalate dehydrogenase: leuB.

Further reactions:
L-Threonine => 2-Oxobutanoate. L-Threonine <=> 2-Oxobutanoate + Ammonia (R00996, EC 4.3.1.19). Catalysed by threonine dehydratase: UMNK88_3872, ilvA (UMNK88_4582).
3-Methyl-2-oxobutanoic acid <=> L-Valine. L-Valine + Pyruvate <=> 3-Methyl-2-oxobutanoic acid + L-Alanine (R01215, EC 2.6.1.66). Catalysed by valine--pyruvate aminotransferase: UMNK88_4357; alanine-synthesizing transaminase: UMNK88_2840.
L-Leucine <=> 4-Methyl-2-oxopentanoate. L-Leucine + 2-Oxoglutarate <=> 4-Methyl-2-oxopentanoate + L-Glutamate (R01090, EC 2.6.1.42). Catalysed by branched-chain amino acid aminotransferase: ilvE.

Compounds on the reference map, across all species:
Pyruvate; Acetyl-CoA; 2-Oxobutanoate; L-Leucine; 3-Methyl-2-oxobutanoic acid; L-Valine; L-Threonine; 4-Methyl-2-oxopentanoate; L-Isoleucine; (S)-3-Methyl-2-oxopentanoic acid; 2-Methylmaleate; alpha-Isopropylmalate; (R)-2-Methylmalate; 2-Isopropylmaleate; 3-Hydroxy-3-methyl-2-oxobutanoic acid; (2S)-2-Isopropyl-3-oxosuccinate; (R)-2,3-Dihydroxy-3-methylbutanoate; (2R,3S)-3-Isopropylmalate; (S)-2-Aceto-2-hydroxybutanoate; (R)-2,3-Dihydroxy-3-methylpentanoate; (S)-2-Acetolactate; D-erythro-3-Methylmalate; (R)-3-Hydroxy-3-methyl-2-oxopentanoate

Modules complete in this genome:
Valine/isoleucine biosynthesis, pyruvate => valine / 2-oxobutanoate => isoleucine (M00019)
Isoleucine biosynthesis, threonine => 2-oxobutanoate => isoleucine (M00570)
Leucine biosynthesis, 2-oxoisovalerate => 2-oxoisocaproate (M00432)

Related pathways:
Glycine, serine and threonine metabolism; Valine, leucine and isoleucine degradation; Pyruvate metabolism
